Metabolic pathways - Burkholderia mallei FMH 23344 (part 4 of 10)
KEGG pathway bmaf01100
Organism: Burkholderia mallei FMH 23344 (Prokaryotes > Bacteria > Betaproteobacteria > Burkholderia)
Derived from the reference map by orthology, which does not show that the pathway is active here.

## Molybdenum cofactor biosynthesis, GTP => molybdenum cofactor (module M00880, complete in this genome)
5. Adenylated molybdopterin <=> Molybdoenzyme molybdenum cofactor. Adenylated molybdopterin + Molybdate <=> Molybdoenzyme molybdenum cofactor + AMP + H2O (R09735, EC 2.10.1.1). Catalysed by molybdopterin molybdotransferase: DM51_1096, DM51_306.

## Adenine ribonucleotide biosynthesis, IMP => ADP,ATP (module M00049, complete in this genome)
1. IMP <=> N6-(1,2-Dicarboxyethyl)-AMP. GTP + IMP + L-Aspartate <=> GDP + Orthophosphate + N6-(1,2-Dicarboxyethyl)-AMP (R01135, EC 6.3.4.4). Catalysed by adenylosuccinate synthase: purA (DM51_1052).
2. N6-(1,2-Dicarboxyethyl)-AMP <=> AMP. N6-(1,2-Dicarboxyethyl)-AMP <=> Fumarate + AMP (R01083, EC 4.3.2.2). Catalysed by adenylosuccinate lyase: purB.
3. AMP <=> ADP. ATP + AMP <=> 2 ADP (R00127, EC 2.7.4.3). Catalysed by adenylate kinase: adk (DM51_1917).
4. ADP <=> ATP. ATP + NDP <=> ADP + Nucleoside triphosphate (R00331, EC 2.7.4.6). Catalysed by nucleoside-diphosphate kinase: DM51_1066.

## CMP-KDO biosynthesis, ribulose-5P => CMP-KDO (module M00063, complete in this genome)
1. D-Ribulose 5-phosphate <=> D-Arabinose 5-phosphate. D-Arabinose 5-phosphate <=> D-Ribulose 5-phosphate (R01530, EC 5.3.1.13). Catalysed by arabinose-5-phosphate isomerase: DM51_2699.
2. D-Arabinose 5-phosphate <=> 3-Deoxy-D-manno-octulosonate 8-phosphate. 3-Deoxy-D-manno-octulosonate 8-phosphate + Orthophosphate <=> Phosphoenolpyruvate + D-Arabinose 5-phosphate + H2O (R03254, EC 2.5.1.55). Catalysed by 2-dehydro-3-deoxyphosphooctonate aldolase (KDO 8-P synthase): kdsA (DM51_1377).
3. 3-Deoxy-D-manno-octulosonate 8-phosphate <=> 3-Deoxy-D-manno-octulosonate. 3-Deoxy-D-manno-octulosonate 8-phosphate + H2O <=> 3-Deoxy-D-manno-octulosonate + Orthophosphate (R03350, EC 3.1.3.45). Catalysed by 3-deoxy-D-manno-octulosonate 8-phosphate phosphatase (KDO 8-P phosphatase): DM51_2700.
4. 3-Deoxy-D-manno-octulosonate <=> CMP-3-deoxy-D-manno-octulosonate. CTP + 3-Deoxy-D-manno-octulosonate <=> Diphosphate + CMP-3-deoxy-D-manno-octulosonate (R03351, EC 2.7.7.38). Catalysed by 3-deoxy-manno-octulosonate cytidylyltransferase (CMP-KDO synthetase): kdsB (DM51_1916).

## Entner-Doudoroff pathway, glucose-6P => glyceraldehyde-3P + pyruvate (module M00008, complete in this genome)
1. beta-D-Glucose 6-phosphate <=> D-Glucono-1,5-lactone 6-phosphate. Reaction R02736 (zwf), as in step 1 of module M00004.
2. D-Glucono-1,5-lactone 6-phosphate <=> 6-Phospho-D-gluconate. Reaction R02035 (DM51_1787, DM51_1597), as in step 2 of module M00004.
3. 6-Phospho-D-gluconate <=> 2-Dehydro-3-deoxy-6-phospho-D-gluconate. 6-Phospho-D-gluconate <=> 2-Dehydro-3-deoxy-6-phospho-D-gluconate + H2O (R02036, EC 4.2.1.12). Catalysed by phosphogluconate dehydratase: edd (DM51_2083).
4. 2-Dehydro-3-deoxy-6-phospho-D-gluconate <=> D-Glyceraldehyde 3-phosphate + Pyruvate (R05605, EC 4.1.2.14). Catalysed by 2-dehydro-3-deoxyphosphogluconate aldolase / (4S)-4-hydroxy-2-oxoglutarate aldolase: eda (DM51_2082).

## Assimilatory sulfate reduction, sulfate => H2S (module M00176, complete in this genome)
1. Sulfate <=> Adenylyl sulfate. ATP + Sulfate <=> Diphosphate + Adenylyl sulfate (R00529, EC 2.7.7.4). Catalysed by sulfate adenylyltransferase subunit 1: cysN (DM51_441); sulfate adenylyltransferase subunit 2: cysD (DM51_1319), cysD (DM51_440).
2. Adenylyl sulfate <=> 3'-Phosphoadenylyl sulfate. ATP + Adenylyl sulfate <=> ADP + 3'-Phosphoadenylyl sulfate (R00509, EC 2.7.1.25). Catalysed by adenylylsulfate kinase: cysC (DM51_1336), cysC (DM51_3912), cysC (DM51_419).
3. 3'-Phosphoadenylyl sulfate <=> Sulfite. Thioredoxin + 3'-Phosphoadenylyl sulfate <=> Thioredoxin disulfide + Sulfite + Adenosine 3',5'-bisphosphate (R02021, EC 1.8.4.8). Catalysed by phosphoadenosine phosphosulfate reductase: DM51_439.
4. Sulfite <=> Hydrogen sulfide. Hydrogen sulfide + 3 NADP+ + 3 H2O <=> Sulfite + 3 NADPH + 3 H+ (R00858, EC 1.8.1.2). Catalysed by sulfite reductase (NADPH) flavoprotein alpha-component: DM51_4481, DM51_4758; sulfite reductase (NADPH) hemoprotein beta-component: DM51_2653, DM51_437.

## Glycine cleavage system (module M00621, complete in this genome)
1. Glycine + Lipoylprotein <=> [Protein]-S8-aminomethyldihydrolipoyllysine + CO2 (R03425, EC 1.4.4.2). Catalysed by glycine cleavage system P protein (glycine dehydrogenase): gcvP (DM51_2604).
2. [Protein]-S8-aminomethyldihydrolipoyllysine + Tetrahydrofolate <=> Dihydrolipoylprotein + 5,10-Methylenetetrahydrofolate + Ammonia (R04125, EC 2.1.2.10). Catalysed by glycine cleavage system T protein (aminomethyltransferase): gcvT (DM51_2606).
3. Dihydrolipoylprotein <=> Lipoylprotein. Dihydrolipoylprotein + NAD+ <=> Lipoylprotein + NADH + H+ (R03815, EC 1.8.1.4). Catalysed by dihydrolipoyl dehydrogenase: lpdA.
4. From the substrate of step 2: Glycine + Tetrahydrofolate <=> Ammonia + 5,10-Methylenetetrahydrofolate. Glycine + Tetrahydrofolate + NAD+ <=> 5,10-Methylenetetrahydrofolate + Ammonia + CO2 + NADH + H+ (R01221, EC 1.4.1.27). Catalysed by glycine cleavage system P protein (glycine dehydrogenase): gcvP; dihydrolipoyl dehydrogenase: lpdA; glycine cleavage system T protein (aminomethyltransferase): gcvT; glycine cleavage system H protein: gcvH (DM51_2605).

## Catechol ortho-cleavage, catechol => 3-oxoadipate (module M00568, complete in this genome)
1. Catechol <=> cis,cis-Muconate. Catechol + Oxygen <=> cis,cis-Muconate (R00817, EC 1.13.11.1). Catalysed by catechol 1,2-dioxygenase: catA (DM51_3951).
2. cis,cis-Muconate <=> (S)-5-Oxo-2,5-dihydrofuran-2-acetate (R06989, EC 5.5.1.1). Catalysed by muconate cycloisomerase: DM51_3952.
3. (S)-5-Oxo-2,5-dihydrofuran-2-acetate <=> 2-Oxo-2,3-dihydrofuran-5-acetate (R06990, EC 5.3.3.4). Catalysed by muconolactone D-isomerase: catC (DM51_3950).
4. 2-Oxo-2,3-dihydrofuran-5-acetate <=> 3-Oxoadipate. 2-Oxo-2,3-dihydrofuran-5-acetate + H2O <=> 3-Oxoadipate (R02991, EC 3.1.1.24). Catalysed by 3-oxoadipate enol-lactonase: pcaD (DM51_3825).

## Leucine biosynthesis, 2-oxoisovalerate => 2-oxoisocaproate (module M00432, complete in this genome)
1. 3-Methyl-2-oxobutanoic acid + Acetyl-CoA <=> alpha-Isopropylmalate. alpha-Isopropylmalate + CoA <=> Acetyl-CoA + 3-Methyl-2-oxobutanoic acid + H2O (R01213, EC 2.3.3.13). Catalysed by 2-isopropylmalate synthase: DM51_1520, leuA (DM51_2731).
2. alpha-Isopropylmalate => (2R,3S)-3-Isopropylmalate. alpha-Isopropylmalate <=> 2-Isopropylmaleate + H2O (R03968, EC 4.2.1.33). Catalysed by 3-isopropylmalate/(R)-2-methylmalate dehydratase large subunit: leuC (DM51_3425); 3-isopropylmalate/(R)-2-methylmalate dehydratase small subunit: leuD (DM51_3423). Then: (2R,3S)-3-Isopropylmalate <=> 2-Isopropylmaleate + H2O (R04001, EC 4.2.1.33). Catalysed by 3-isopropylmalate/(R)-2-methylmalate dehydratase large subunit: leuC; 3-isopropylmalate/(R)-2-methylmalate dehydratase small subunit: leuD.
3. (2R,3S)-3-Isopropylmalate <=> 4-Methyl-2-oxopentanoate. (2R,3S)-3-Isopropylmalate + NAD+ <=> (2S)-2-Isopropyl-3-oxosuccinate + NADH + H+ (R04426, EC 1.1.1.85). Catalysed by 3-isopropylmalate dehydrogenase: leuB (DM51_3422). Then: 4-Methyl-2-oxopentanoate + CO2 <=> (2S)-2-Isopropyl-3-oxosuccinate (R01652). Non-enzymatic.

## Fatty acid biosynthesis, initiation (module M00082, complete in this genome)
1. Acetyl-CoA <=> Malonyl-CoA. ATP + Acetyl-CoA + HCO3- <=> ADP + Orthophosphate + Malonyl-CoA (R00742, EC 6.4.1.2). Catalysed by acetyl-CoA carboxylase, biotin carboxylase subunit: accC (DM51_2136), accC (DM51_3573); acetyl-CoA carboxylase carboxyl transferase subunit alpha: accA (DM51_1346); acetyl-CoA carboxylase carboxyl transferase subunit beta: accD (DM51_3413); acetyl-CoA carboxylase biotin carboxyl carrier protein: accB (DM51_2135), DM51_3572.
2. Malonyl-CoA <=> Malonyl-[acyl-carrier protein]. Malonyl-CoA + Acyl-carrier protein <=> CoA + Malonyl-[acyl-carrier protein] (R01626, EC 2.3.1.39). Catalysed by [acyl-carrier-protein] S-malonyltransferase: mdcH (DM51_2635), fabD (DM51_320).
3. From the substrate of step 1: Acetyl-CoA <=> Acetyl-[acyl-carrier protein]. Reaction R01624. No gene is listed for this step.
4. Acetyl-[acyl-carrier protein] + Malonyl-[acyl-carrier protein] <=> Acetoacetyl-[acp]. Reaction R04355 (fabF, DM51_4869), as in step 1 of module M00083.
  Alternative to steps 3-4: Acetyl-CoA + Malonyl-[acyl-carrier protein] <=> Acetoacetyl-[acp]. Acetyl-CoA + Malonyl-[acyl-carrier protein] <=> Acetoacetyl-[acp] + CoA + CO2 (R10707, EC 2.3.1.180). Catalysed by 3-oxoacyl-[acyl-carrier-protein] synthase III: DM51_2495, DM51_2497, fabH (DM51_319).

## dTDP-L-Rha biosynthesis, Glc-1P => dTDP-L-Rha (module M00793, complete in this genome)
1. D-Glucose 1-phosphate <=> dTDP-glucose. dTTP + D-Glucose 1-phosphate <=> Diphosphate + dTDP-glucose (R02328, EC 2.7.7.24). Catalysed by glucose-1-phosphate thymidylyltransferase: rfbA (DM51_1659).
2. dTDP-glucose <=> dTDP-4-oxo-6-deoxy-D-glucose. dTDP-glucose <=> dTDP-4-oxo-6-deoxy-D-glucose + H2O (R06513, EC 4.2.1.46). Catalysed by dTDP-glucose 4,6-dehydratase: rfbB (DM51_1660).
3. dTDP-4-oxo-6-deoxy-D-glucose <=> dTDP-4-dehydro-beta-L-rhamnose (R06514, EC 5.1.3.13). Catalysed by dTDP-4-dehydrorhamnose 3,5-epimerase: rfbC (DM51_1658).
4. dTDP-4-dehydro-beta-L-rhamnose <=> dTDP-L-rhamnose. dTDP-L-rhamnose + NADP+ <=> dTDP-4-dehydro-beta-L-rhamnose + NADPH + H+ (R02777, EC 1.1.1.133). Catalysed by dTDP-4-dehydrorhamnose reductase: rfbD (DM51_1657).

## Lipoic acid biosynthesis, plants and bacteria, octanoyl-ACP => dihydrolipoyl-E2/H (module M00881, complete in this genome)
1. Octanoyl-[acp] <=> [Lipoyl-carrier protein E2]-N6-octanoyl-L-lysine. Octanoyl-[acp] + Lipoyl-carrier protein E2 <=> [Lipoyl-carrier protein E2]-N6-octanoyl-L-lysine + Acyl-carrier protein (R12427, EC 2.3.1.181). Catalysed by lipoyl(octanoyl) transferase: lipB (DM51_3033).
2. [Lipoyl-carrier protein E2]-N6-octanoyl-L-lysine <=> Enzyme N6-(dihydrolipoyl)lysine. [Lipoyl-carrier protein E2]-N6-octanoyl-L-lysine + [Fe-S] cluster scaffold protein carrying a [4Fe-4S]2+ cluster + 2 S-Adenosyl-L-methionine + 2 Reduced [2Fe-2S] ferredoxin + 8 H+ <=> Enzyme N6-(dihydrolipoyl)lysine + [Fe-S] cluster scaffold protein + 2 Hydrogen sulfide + 4 Fe2+ + 2 L-Methionine + 2 5'-Deoxyadenosine + 2 Oxidized [2Fe-2S] ferredoxin (R12423, EC 2.8.1.8). Catalysed by lipoyl synthase: lipA (DM51_3032).
3. From the substrate of step 1: Octanoyl-[acp] <=> [Glycine cleavage system H]-N6-octanoyl-L-lysine. Octanoyl-[acp] + Glycine cleavage system H <=> [Glycine cleavage system H]-N6-octanoyl-L-lysine + Acyl-carrier protein (R12428, EC 2.3.1.181). Catalysed by lipoyl(octanoyl) transferase: lipB.
4. [Glycine cleavage system H]-N6-octanoyl-L-lysine <=> Dihydrolipoylprotein. [Glycine cleavage system H]-N6-octanoyl-L-lysine + [Fe-S] cluster scaffold protein carrying a [4Fe-4S]2+ cluster + 2 S-Adenosyl-L-methionine + 2 Reduced [2Fe-2S] ferredoxin + 8 H+ <=> Dihydrolipoylprotein + [Fe-S] cluster scaffold protein + 2 Hydrogen sulfide + 4 Fe2+ + 2 L-Methionine + 2 5'-Deoxyadenosine + 2 Oxidized [2Fe-2S] ferredoxin (R12424, EC 2.8.1.8). Catalysed by lipoyl synthase: lipA.

## Hydroxyproline degradation, trans-4-hydroxy-L-proline => 2-oxoglutarate (module M00948, complete in this genome)
1. Hydroxyproline <=> cis-4-Hydroxy-D-proline (R03296, EC 5.1.1.8). Catalysed by 4-hydroxyproline epimerase: DM51_5063.
2. cis-4-Hydroxy-D-proline <=> 1-Pyrroline-4-hydroxy-2-carboxylate. cis-4-Hydroxy-D-proline + Acceptor <=> 1-Pyrroline-4-hydroxy-2-carboxylate + Reduced acceptor (R11428, EC 1.5.99.-). Catalysed by D-hydroxyproline dehydrogenase subunit beta: DM51_5062; D-hydroxyproline dehydrogenase subunit alpha: DM51_5060; D-hydroxyproline dehydrogenase subunit gamma: DM51_5061.
3. 1-Pyrroline-4-hydroxy-2-carboxylate <=> 2,5-Dioxopentanoate. 1-Pyrroline-4-hydroxy-2-carboxylate + H2O <=> 2,5-Dioxopentanoate + Ammonia (R02280, EC 3.5.4.22). Catalysed by 1-pyrroline-4-hydroxy-2-carboxylate deaminase: DM51_5064.
4. 2,5-Dioxopentanoate <=> 2-Oxoglutarate. 2,5-Dioxopentanoate + NADP+ + H2O <=> 2-Oxoglutarate + NADPH + H+ (R00264, EC 1.2.1.26, 1.2.1.3). Catalysed by aldehyde dehydrogenase (NAD+): DM51_1025, DM51_505; 2,5-dioxopentanoate dehydrogenase: DM51_3813, DM51_5066.

## Guanine ribonucleotide degradation, GMP => Urate (module M00959, complete in this genome)
1. GMP <=> Guanosine. GMP + H2O <=> Guanosine + Orthophosphate (R01227, EC 3.1.3.5). Catalysed by 5'/3'-nucleotidase: surE.
2. Guanosine <=> Guanine. Guanosine + Orthophosphate <=> Guanine + alpha-D-Ribose 1-phosphate (R02147, EC 2.4.2.1). Catalysed by purine-nucleoside/S-methyl-5'-thioadenosine phosphorylase / adenosine deaminase: DM51_1043.
3. Guanine <=> Xanthine. Guanine + H2O <=> Xanthine + Ammonia (R01676, EC 3.5.4.3). Catalysed by guanine deaminase: guaD (DM51_253).
4. Xanthine <=> Urate. Reaction R02103 (xdhA, xdhB), as in step 7 of module M00958.

## GDP-DDmanHep biosynthesis, sedoheptulose-7P => GDP-DDmanHep (module M01028, complete in this genome)
1. Sedoheptulose 7-phosphate <=> D-glycero-alpha-D-manno-Heptose 7-phosphate (R09769, EC 5.3.1.28). Catalysed by D-sedoheptulose 7-phosphate isomerase: gmhA, DM51_2423.
2. D-glycero-alpha-D-manno-Heptose 7-phosphate <=> D-glycero-alpha-D-manno-Heptose 1,7-bisphosphate. D-glycero-alpha-D-manno-Heptose 7-phosphate + ATP <=> D-glycero-alpha-D-manno-Heptose 1,7-bisphosphate + ADP (R09770, EC 2.7.1.168). Catalysed by D-glycero-alpha-D-manno-heptose-7-phosphate kinase: DM51_1937.
3. D-glycero-alpha-D-manno-Heptose 1,7-bisphosphate <=> D-glycero-alpha-D-manno-Heptose 1-phosphate. D-glycero-alpha-D-manno-Heptose 1,7-bisphosphate + H2O <=> D-glycero-alpha-D-manno-Heptose 1-phosphate + Orthophosphate (R09771, EC 3.1.3.83). Catalysed by D-glycero-D-manno-heptose 1,7-bisphosphate phosphatase: gmhB, DM51_21, DM51_3670.
4. D-glycero-alpha-D-manno-Heptose 1-phosphate <=> GDP-D-glycero-alpha-D-manno-heptose. D-glycero-alpha-D-manno-Heptose 1-phosphate + GTP <=> GDP-D-glycero-alpha-D-manno-heptose + Diphosphate (R09772, EC 2.7.7.71). Catalysed by D-glycero-alpha-D-manno-heptose 1-phosphate guanylyltransferase: DM51_1935.

## UDP-MurNAc biosynthesis, anhMurNAc => UDP-MurNAc (module M00996, complete in this genome)
1. 1,6-Anhydro-N-acetyl-beta-muramate <=> N-Acetylmuramic acid 6-phosphate. ATP + 1,6-Anhydro-N-acetyl-beta-muramate + H2O <=> ADP + N-Acetylmuramic acid 6-phosphate (R12755, EC 2.7.1.170). Catalysed by anhydro-N-acetylmuramic acid kinase: DM51_1988.
2. N-Acetylmuramic acid 6-phosphate <=> N-Acetylmuramate. N-Acetylmuramic acid 6-phosphate + H2O <=> N-Acetylmuramate + Orthophosphate (R11785, EC 3.1.3.105). Catalysed by N-acetyl-D-muramate 6-phosphate phosphatase: gph (DM51_232).
3. N-Acetylmuramate <=> N-Acetylmuramic acid alpha-1-phosphate. N-Acetylmuramate + ATP <=> N-Acetylmuramic acid alpha-1-phosphate + ADP (R11024, EC 2.7.1.221). Catalysed by N-acetylmuramate 1-kinase: DM51_12.
4. N-Acetylmuramic acid alpha-1-phosphate <=> UDP-N-acetylmuramate. N-Acetylmuramic acid alpha-1-phosphate + UTP <=> UDP-N-acetylmuramate + Diphosphate (R11025, EC 2.7.7.99). Catalysed by N-acetyl-alpha-D-muramate 1-phosphate uridylyltransferase: DM51_11.

## Serine biosynthesis, glycerate-3P => serine (module M00020, complete in this genome)
1. 3-Phospho-D-glycerate <=> 3-Phosphonooxypyruvate. 3-Phospho-D-glycerate + NAD+ <=> 3-Phosphonooxypyruvate + NADH + H+ (R01513, EC 1.1.1.95). Catalysed by D-3-phosphoglycerate dehydrogenase / 2-oxoglutarate reductase: DM51_3115.
2. 3-Phosphonooxypyruvate <=> O-Phospho-L-serine. O-Phospho-L-serine + 2-Oxoglutarate <=> 3-Phosphonooxypyruvate + L-Glutamate (R04173, EC 2.6.1.52). Catalysed by phosphoserine aminotransferase: DM51_1321, serC (DM51_227).
3. O-Phospho-L-serine <=> L-Serine. O-Phospho-L-serine + H2O <=> L-Serine + Orthophosphate (R00582, EC 3.1.3.3). Catalysed by phosphoserine phosphatase: serB (DM51_1033).

## Phenylalanine biosynthesis, chorismate => phenylpyruvate => phenylalanine (module M00024, complete in this genome)
1. Chorismate <=> Prephenate (R01715, EC 5.4.99.5). Catalysed by chorismate mutase: DM51_271; chorismate mutase / prephenate dehydratase: pheA (DM51_226).
2. Prephenate <=> Phenylpyruvate. Prephenate <=> Phenylpyruvate + H2O + CO2 (R01373, EC 4.2.1.51, 4.2.1.91). Catalysed by cyclohexadienyl dehydratase: DM51_2572; chorismate mutase / prephenate dehydratase: pheA.
3. Phenylpyruvate <=> L-Phenylalanine. L-Phenylalanine + 2-Oxoglutarate <=> Phenylpyruvate + L-Glutamate (R00694, EC 2.6.1.57, 2.6.1.9). Catalysed by histidinol-phosphate aminotransferase: hisC, DM51_853; aromatic-amino-acid transaminase: DM51_4377, DM51_4571.

## Proline biosynthesis, glutamate => proline (module M00015, complete in this genome)
1. L-Glutamate <=> L-Glutamyl 5-phosphate. ATP + L-Glutamate <=> ADP + L-Glutamyl 5-phosphate (R00239, EC 2.7.2.11). Catalysed by glutamate 5-kinase: proB (DM51_2155).
2. L-Glutamyl 5-phosphate <=> L-Glutamate 5-semialdehyde. L-Glutamate 5-semialdehyde + Orthophosphate + NADP+ <=> L-Glutamyl 5-phosphate + NADPH + H+ (R03313, EC 1.2.1.41). Catalysed by glutamate-5-semialdehyde dehydrogenase: proA (DM51_2086).
3. L-Glutamate 5-semialdehyde <=> (S)-1-Pyrroline-5-carboxylate. L-Glutamate 5-semialdehyde <=> (S)-1-Pyrroline-5-carboxylate + H2O (R03314). Non-enzymatic.
4. (S)-1-Pyrroline-5-carboxylate <=> L-Proline. L-Proline + NADP+ <=> (S)-1-Pyrroline-5-carboxylate + NADPH + H+ (R01251, EC 1.5.1.2). Catalysed by pyrroline-5-carboxylate reductase: proC (DM51_2051).

## Acylglycerol degradation (module M00098, complete in this genome)
1. Triacylglycerol <=> 1,2-Diacyl-sn-glycerol. Triacylglycerol + H2O <=> 1,2-Diacyl-sn-glycerol + Fatty acid (R02250, EC 3.1.1.3). Catalysed by triacylglycerol lipase: lip (DM51_3744), lipA (DM51_4150).
2. 1,2-Diacyl-sn-glycerol <=> 1-Acylglycerol. 1,2-Diacyl-sn-glycerol + H2O <=> 1-Acylglycerol + Fatty acid (R02687, EC 3.1.1.3). Catalysed by triacylglycerol lipase: lip, lipA.
3. 1-Acylglycerol <=> Glycerol. 1-Acylglycerol + H2O <=> Glycerol + Fatty acid (R01351, EC 3.1.1.23). Catalysed by acylglycerol lipase: DM51_211.

## UDP-Glc biosynthesis, Glc => UDP-Glc (module M00549, complete in this genome)
1. alpha-D-Glucose <=> alpha-D-Glucose 6-phosphate. Reaction R01786 (glk), as in step 1 of module M00001.
2. alpha-D-Glucose 6-phosphate <=> D-Glucose 1-phosphate. D-Glucose 1-phosphate <=> alpha-D-Glucose 6-phosphate (R00959, EC 5.4.2.2). Catalysed by phosphomannomutase / phosphoglucomutase: DM51_1841.
3. D-Glucose 1-phosphate <=> UDP-glucose. UTP + D-Glucose 1-phosphate <=> Diphosphate + UDP-glucose (R00289, EC 2.7.7.9). Catalysed by UTP--glucose-1-phosphate uridylyltransferase: galU (DM51_3397), galU (DM51_681).

## Betaine biosynthesis, choline => betaine (module M00555, complete in this genome)
1. Choline <=> Betaine aldehyde. Choline + Acceptor <=> Betaine aldehyde + Reduced acceptor (R01025, EC 1.1.99.1). Catalysed by choline dehydrogenase: betA (DM51_4599).
2. Betaine aldehyde <=> Betaine. Betaine aldehyde + NAD+ + H2O <=> Betaine + NADH + 2 H+ (R02565, EC 1.2.1.8). Catalysed by betaine-aldehyde dehydrogenase: betB (DM51_4600). Alternatively: Betaine aldehyde + NADP+ + H2O <=> Betaine + NADPH + 2 H+ (R02566, EC 1.2.1.8). Catalysed by betaine-aldehyde dehydrogenase: betB.

## Assimilatory nitrate reduction, nitrate => ammonia (module M00531, complete in this genome)
1. Nitrate <=> Nitrite. Nitrite + Acceptor + H2O <=> Nitrate + Reduced acceptor (R00798, EC 1.7.99.-). Catalysed by nitrate reductase / nitrite oxidoreductase, alpha subunit: DM51_1419; nitrate reductase / nitrite oxidoreductase, beta subunit: narH (DM51_1420); assimilatory nitrate reductase catalytic subunit: DM51_2728; nitrate reductase gamma subunit: narI (DM51_1422).
2. Nitrite <=> Ammonia. Ammonia + 3 NAD+ + 2 H2O <=> Nitrite + 3 NADH + 3 H+ (R00787, EC 1.7.1.15, 1.7.1.4). Catalysed by nitrite reductase (NADH) large subunit: nirB (DM51_4760); nitrite reductase (NADH) small subunit: nirD (DM51_4759); nitrite reductase [NAD(P)H] small subunit: DM51_2727; nitrite reductase [NAD(P)H] large subunit: nirB (DM51_2726). Alternatively: Ammonia + 3 NADP+ + 2 H2O <=> Nitrite + 3 NADPH + 3 H+ (R00789, EC 1.7.1.4). Catalysed by nitrite reductase [NAD(P)H] small subunit: DM51_2727; nitrite reductase [NAD(P)H] large subunit: nirB.

## Phosphatidylcholine (PC) biosynthesis, PE => PC (module M00091, complete in this genome)
1. Phosphatidylethanolamine <=> Phosphatidyl-N-methylethanolamine. S-Adenosyl-L-methionine + Phosphatidylethanolamine <=> S-Adenosyl-L-homocysteine + Phosphatidyl-N-methylethanolamine (R02056, EC 2.1.1.17). Catalysed by phosphatidylethanolamine/phosphatidyl-N-methylethanolamine N-methyltransferase: DM51_237.
2. Phosphatidyl-N-methylethanolamine <=> Phosphatidyl-N-dimethylethanolamine. S-Adenosyl-L-methionine + Phosphatidyl-N-methylethanolamine <=> S-Adenosyl-L-homocysteine + Phosphatidyl-N-dimethylethanolamine (R03424, EC 2.1.1.71). Catalysed by phosphatidylethanolamine/phosphatidyl-N-methylethanolamine N-methyltransferase: DM51_237.
3. Phosphatidyl-N-dimethylethanolamine <=> Phosphatidylcholine. S-Adenosyl-L-methionine + Phosphatidyl-N-dimethylethanolamine <=> S-Adenosyl-L-homocysteine + Phosphatidylcholine (R01320, EC 2.1.1.71). Catalysed by phosphatidylethanolamine/phosphatidyl-N-methylethanolamine N-methyltransferase: DM51_237.

## Phosphatidylethanolamine (PE) biosynthesis, PA => PS => PE (module M00093, complete in this genome)
1. Phosphatidate <=> CDP-diacylglycerol. CTP + Phosphatidate <=> Diphosphate + CDP-diacylglycerol (R01799, EC 2.7.7.41). Catalysed by phosphatidate cytidylyltransferase: DM51_1251.
2. CDP-diacylglycerol <=> Phosphatidylserine. CDP-diacylglycerol + L-Serine <=> CMP + Phosphatidylserine (R01800, EC 2.7.8.8). Catalysed by CDP-diacylglycerol---serine O-phosphatidyltransferase: pssA (DM51_1521).
3. Phosphatidylserine <=> Phosphatidylethanolamine. Phosphatidylserine <=> Phosphatidylethanolamine + CO2 (R02055, EC 4.1.1.65). Catalysed by phosphatidylserine decarboxylase: DM51_1522, DM51_3675.

## Arginine biosynthesis, ornithine => arginine (module M00844, complete in this genome)
1. Carbamoyl phosphate + L-Ornithine <=> L-Citrulline. Carbamoyl phosphate + L-Ornithine <=> Orthophosphate + L-Citrulline (R01398, EC 2.1.3.3). Catalysed by ornithine carbamoyltransferase: argF (DM51_168), argF (DM51_875).
2. L-Citrulline + L-Aspartate <=> N-(L-Arginino)succinate. ATP + L-Citrulline + L-Aspartate <=> AMP + Diphosphate + N-(L-Arginino)succinate (R01954, EC 6.3.4.5). Catalysed by argininosuccinate synthase: argG (DM51_2954).
3. N-(L-Arginino)succinate <=> L-Arginine + Fumarate. N-(L-Arginino)succinate <=> Fumarate + L-Arginine (R01086, EC 4.3.2.1). Catalysed by argininosuccinate lyase: DM51_1316, argH (DM51_488).

## GDP-Man biosynthesis, Fru-6P => GDP-Man (module M01000, complete in this genome)
1. D-Fructose 6-phosphate <=> D-Mannose 6-phosphate. D-Mannose 6-phosphate <=> D-Fructose 6-phosphate (R00772, EC 5.3.1.8). Catalysed by mannose-6-phosphate isomerase: DM51_4010; mannose-1-phosphate guanylyltransferase / mannose-6-phosphate isomerase: DM51_1952, DM51_3014, DM51_4011.
2. D-Mannose 6-phosphate <=> D-Mannose 1-phosphate (R01818, EC 5.4.2.8). Catalysed by phosphomannomutase / phosphoglucomutase: DM51_1841.
3. D-Mannose 1-phosphate <=> GDP-mannose. GTP + D-Mannose 1-phosphate <=> Diphosphate + GDP-mannose (R00885, EC 2.7.7.13). Catalysed by mannose-1-phosphate guanylyltransferase / mannose-6-phosphate isomerase: DM51_1952, DM51_3014, DM51_4011.

## GDP-D-Rha biosynthesis, GDP-Man => GDP-D-Rha (module M01018, complete in this genome)
1. GDP-mannose <=> GDP-4-dehydro-6-deoxy-D-mannose. GDP-mannose <=> GDP-4-dehydro-6-deoxy-D-mannose + H2O (R00888, EC 4.2.1.47). Catalysed by GDPmannose 4,6-dehydratase: gmd (DM51_3405).
2. GDP-4-dehydro-6-deoxy-D-mannose <=> GDP-6-deoxy-D-mannose. GDP-6-deoxy-D-mannose + NAD+ <=> GDP-4-dehydro-6-deoxy-D-mannose + NADH + H+ (R03397, EC 1.1.1.281). Catalysed by GDP-4-dehydro-6-deoxy-D-mannose reductase: DM51_1938. Alternatively: GDP-6-deoxy-D-mannose + NADP+ <=> GDP-4-dehydro-6-deoxy-D-mannose + NADPH + H+ (R03399, EC 1.1.1.281). Catalysed by GDP-4-dehydro-6-deoxy-D-mannose reductase: DM51_1938.

## GDP-6-deoxy-Tal biosynthesis, GDP-Man => GDP-6-deoxy-Tal (module M01019, complete in this genome)
1. GDP-mannose <=> GDP-4-dehydro-6-deoxy-D-mannose. Reaction R00888 (gmd), as in step 1 of module M01018.
2. GDP-4-dehydro-6-deoxy-D-mannose <=> GDP-6-deoxy-D-talose. GDP-6-deoxy-D-talose + NAD+ <=> GDP-4-dehydro-6-deoxy-D-mannose + NADH + H+ (R03396, EC 1.1.1.135). Catalysed by GDP-6-deoxy-D-talose 4-dehydrogenase: DM51_3407. Alternatively: GDP-6-deoxy-D-talose + NADP+ <=> GDP-4-dehydro-6-deoxy-D-mannose + NADPH + H+ (R03398, EC 1.1.1.135). Catalysed by GDP-6-deoxy-D-talose 4-dehydrogenase: DM51_3407.

## Glutathione biosynthesis, glutamate => glutathione (module M00118, complete in this genome)
1. L-Glutamate <=> gamma-L-Glutamyl-L-cysteine. ATP + L-Glutamate + L-Cysteine <=> ADP + Orthophosphate + gamma-L-Glutamyl-L-cysteine (R00894, EC 6.3.2.2). Catalysed by glutamate---cysteine ligase: gshA (DM51_2809), gshA (DM51_3097); glutamate---cysteine ligase / carboxylate-amine ligase: DM51_2531.
2. gamma-L-Glutamyl-L-cysteine <=> Glutathione. ATP + gamma-L-Glutamyl-L-cysteine + Glycine <=> ADP + Orthophosphate + Glutathione (R00497, EC 6.3.2.3). Catalysed by glutathione synthase: gshB (DM51_2808).

## Anthranilate degradation, anthranilate => catechol (module M00637, complete in this genome)
1. Anthranilate <=> Catechol. Anthranilate + Oxygen + NADH + H+ <=> Catechol + Ammonia + CO2 + NAD+ (R00823, EC 1.14.12.1). Catalysed by anthranilate 1,2-dioxygenase large subunit: DM51_3955; anthranilate 1,2-dioxygenase small subunit: DM51_3956; anthranilate 1,2-dioxygenase ferredoxin component: DM51_3957; anthranilate 1,2-dioxygenase ferredoxin reductase component: DM51_3958. Alternatively: Anthranilate + Oxygen + NADPH + H+ <=> Catechol + Ammonia + CO2 + NADP+ (R00825, EC 1.14.12.1). Catalysed by anthranilate 1,2-dioxygenase large subunit: DM51_3955; anthranilate 1,2-dioxygenase small subunit: DM51_3956; anthranilate 1,2-dioxygenase ferredoxin component: DM51_3957; anthranilate 1,2-dioxygenase ferredoxin reductase component: DM51_3958.

## Phosphate acetyltransferase-acetate kinase pathway, acetyl-CoA => acetate (module M00579, complete in this genome)
1. Acetyl-CoA <=> Acetyl phosphate. Acetyl-CoA + Orthophosphate <=> CoA + Acetyl phosphate (R00230, EC 2.3.1.8). Catalysed by phosphate acetyltransferase: DM51_3882.
2. Acetyl phosphate <=> Acetate. ATP + Acetate <=> ADP + Acetyl phosphate (R00315, EC 2.7.2.1). Catalysed by acetate kinase: ackA (DM51_3881).

## Proline degradation, proline => glutamate (module M00970, complete in this genome)
1. L-Proline <=> (S)-1-Pyrroline-5-carboxylate. L-Proline + Quinone <=> (S)-1-Pyrroline-5-carboxylate + Hydroquinone (R01253, EC 1.5.5.2). Catalysed by RHH-type transcriptional regulator, proline utilization regulon repressor / proline dehydrogenase / delta 1-pyrroline-5-carboxylate dehydrogenase: DM51_2576.
2. (S)-1-Pyrroline-5-carboxylate <=> L-Glutamate 5-semialdehyde. L-Glutamate 5-semialdehyde <=> (S)-1-Pyrroline-5-carboxylate + H2O (R03314). Non-enzymatic.
3. L-Glutamate 5-semialdehyde <=> L-Glutamate. L-Glutamate 5-semialdehyde + NADP+ + H2O <=> L-Glutamate + NADPH + H+ (R13148, EC 1.2.1.88). Catalysed by RHH-type transcriptional regulator, proline utilization regulon repressor / proline dehydrogenase / delta 1-pyrroline-5-carboxylate dehydrogenase: DM51_2576.

## Cobalamin biosynthesis, anaerobic, uroporphyrinogen III => sirohydrochlorin => cobyrinate a,c-diamide (module M00924, partly present)
1. Uroporphyrinogen III <=> Precorrin 2. 2 S-Adenosyl-L-methionine + Uroporphyrinogen III <=> 2 S-Adenosyl-L-homocysteine + Precorrin 2 (R03194, EC 2.1.1.107). Catalysed by uroporphyrin-III C-methyltransferase: cobA (DM51_442), cobA (DM51_4762); uroporphyrinogen III methyltransferase / synthase: DM51_501.
2. Precorrin 2 <=> Sirohydrochlorin. Reaction R03947. No gene is listed for this step.
3. Sirohydrochlorin <=> Cobalt-sirohydrochlorin. Sirohydrochlorin + Cobalt ion <=> Cobalt-sirohydrochlorin + 2 H+ (R05807, EC 4.99.1.3). Catalysed by sirohydrochlorin cobaltochelatase: DM51_443.
4. Cobalt-sirohydrochlorin <=> Cobalt-factor III. Cobalt-sirohydrochlorin + S-Adenosyl-L-methionine <=> Cobalt-factor III + S-Adenosyl-L-homocysteine (R05808, EC 2.1.1.151). Catalysed by precorrin-2/cobalt-factor-2 C20-methyltransferase: cobI (DM51_892).
5. Cobalt-factor III <=> Cobalt-precorrin 4. S-Adenosyl-L-methionine + Cobalt-factor III + Reduced acceptor <=> S-Adenosyl-L-homocysteine + Cobalt-precorrin 4 + Acceptor (R11580, EC 2.1.1.272). Catalysed by cobalt-precorrin 5A hydrolase / cobalt-factor III methyltransferase / precorrin-3B C17-methyltransferase: cobJ (DM51_893).
6. Cobalt-precorrin 4 <=> Cobalt-precorrin 5A. Cobalt-precorrin 4 + S-Adenosyl-L-methionine <=> Cobalt-precorrin 5A + S-Adenosyl-L-homocysteine (R05810, EC 2.1.1.271). Catalysed by precorrin-4/cobalt-precorrin-4 C11-methyltransferase: cobM (DM51_886).
7. Cobalt-precorrin 5A <=> Cobalt-precorrin 5B. Cobalt-precorrin 5A + H2O <=> Cobalt-precorrin 5B + Acetaldehyde (R07772, EC 3.7.1.12). Catalysed by cobalt-precorrin 5A hydrolase: DM51_902; cobalt-precorrin 5A hydrolase / cobalt-factor III methyltransferase / precorrin-3B C17-methyltransferase: cobJ.
8. Cobalt-precorrin 5B <=> Cobalt-precorrin 6. Cobalt-precorrin 5B + S-Adenosyl-L-methionine <=> Cobalt-precorrin 6 + S-Adenosyl-L-homocysteine (R07773, EC 2.1.1.195). Catalysed by cobalt-precorrin-5B (C1)-methyltransferase: cbiD (DM51_888).
9. Cobalt-precorrin 6 <=> Cobalt-dihydro-precorrin 6. Cobalt-precorrin 6 + NADH + H+ <=> Cobalt-dihydro-precorrin 6 + NAD+ (R05812, EC 1.3.1.106). Catalysed by precorrin-6A/cobalt-precorrin-6A reductase: DM51_887.
10. Cobalt-dihydro-precorrin 6 <=> Cobalt-precorrin 7. Cobalt-dihydro-precorrin 6 + S-Adenosyl-L-methionine <=> Cobalt-precorrin 7 + S-Adenosyl-L-homocysteine + CO2 (R07774, EC 2.1.1.196). Catalysed by precorrin-6B C5,15-methyltransferase / cobalt-precorrin-6B C5,C15-methyltransferase: cbiT (DM51_889).
11. Cobalt-precorrin 7 <=> Cobalt-precorrin 8. Cobalt-precorrin 7 + S-Adenosyl-L-methionine <=> Cobalt-precorrin 8 + S-Adenosyl-L-homocysteine (R07775, EC 2.1.1.289). Catalysed by precorrin-6B C5,15-methyltransferase / cobalt-precorrin-6B C5,C15-methyltransferase: cbiT.
12. Cobalt-precorrin 8 <=> Cobyrinate (R05814, EC 5.4.99.60). Catalysed by precorrin-8X/cobalt-precorrin-8 methylmutase: DM51_891.
